Path2Models BMID000000141084: Purine metabolism
Organism: Stackebrandtia nassauensis (strain DSM 44728 / NRRL B-16338 / NBRC 102104 / LLR-40K-21)
91 reactions and 145 genes.
The model assigns no subsystems; reactions are grouped by the KEGG pathway of their KEGG reaction, so a group may be only a fragment of its pathway. Arrows are two-way because the pipeline did not curate directions.

- pyruvate + ATP <-> H(+) + ADP + phosphoenolpyruvate in the intracellular. ATP:pyruvate 2-O-phosphotransferase (EC 2.7.1.40), encoded by Snas_3804 or Snas_0684 or Snas_1157 or Snas_5062 or Snas_5613 or MetaCyc_GHHC_3831_MONOMER.
- H(+) + pyruvate + GTP <-> H(+) + GDP(2-) + phosphoenolpyruvate in the intracellular. GTP:pyruvate 2-O-phosphotransferase (EC 2.7.1.40), encoded by Snas_3804 or Snas_0684.
- thioredoxin + GDP(2-) <-> thioredoxin disulfide + H2O + dGDP in the intracellular. 2'-Deoxyguanosine 5'-diphosphate:oxidized-thioredoxin 2'-oxidoreductase (EC 1.17.4.1), encoded by Snas_4560 or Snas_5565 or Snas_5566.
- dGDP + ADP <-> ATP + dGMP(2-) in the intracellular. ATP:dGMP phosphotransferase (EC 2.7.4.12, 2.7.4.8), encoded by Snas_3157.
- H2O + dGMP(2-) <-> 2'-deoxyguanosine + phosphate in the intracellular. 2'-Deoxyguanosine 5'-monophosphate phosphohydrolase (EC 3.1.3.2, 3.1.3.31, 3.1.3.5, 3.1.3.6, 3.6.1.11), encoded by Snas_4270 or Snas_4841.
- guanine + 2-deoxy-alpha-D-ribose 1-phosphate(2-) <-> 2'-deoxyguanosine + phosphate in the intracellular. Deoxyguanosine:orthophosphate ribosyltransferase (EC 2.4.2.1, 2.4.2.4), encoded by Snas_6136.
- H(+) + dGMP(2-) + ADP <-> ATP + 2'-deoxyguanosine in the intracellular. ATP:deoxyguanosine 5'-phosphotransferase (EC 2.7.1.113, 2.7.1.74), encoded by Snas_4270 or Snas_4841.
- H2O + dGTP(3-) <-> H(+) + diphosphate(3-) + dGMP(2-) in the intracellular. 2'-Deoxyguanosine 5'-triphosphate diphosphohydrolase (EC 3.5.4.25, 3.6.1.-, 3.6.1.19, 3.6.1.23, 3.6.1.55, 3.6.1.56), encoded by Snas_1545 or Snas_5810.
- H2O + L-glutamine zwitterion + 5-phosphoribosyl diphosphate <-> diphosphate(3-) + 5-phosphonato-D-ribosylaminium(1-) + L-glutamate in the intracellular. 5-phosphoribosylamine:diphosphate phospho-alpha-D-ribosyltransferase (glutamate-amidating) (EC 2.4.2.14), encoded by Snas_6142 or MetaCyc_GHHC_6190_MONOMER.
- H2O + 5'-xanthylate(2-) + ATP + L-glutamine zwitterion <-> 2 H(+) + diphosphate(3-) + GMP(3-) + AMP + L-glutamate in the intracellular. Xanthosine-5'-phosphate:L-glutamine amido-ligase (AMP-forming) (EC 6.3.4.1, 6.3.5.2), encoded by Snas_1096 or MetaCyc_GHHC_1108_MONOMER or MetaCyc_GHHC_4498_MONOMER or MetaCyc_GHHC_4942_MONOMER or MetaCyc_GHHC_5205_MONOMER or MetaCyc_GHHC_5311_MONOMER.
- H2O + ATP + L-glutamine zwitterion + N(2)-formyl-N(1)-(5-phospho-D-ribosyl)glycinamide(2-) <-> H(+) + 2-(Formamido)-N1-(5-prime-phosphoribosyl)acetamidine + ADP + L-glutamate + phosphate in the intracellular. 5'-Phosphoribosylformylglycinamide:L-glutamine amido-ligase (ADP-forming) (EC 6.3.5.3), encoded by Snas_6405 or Snas_6406 or Snas_6407 or MetaCyc_GHHC_6460_MONOMER or MetaCyc_GHHC_6458_MONOMER or MetaCyc_GHHC_6459_MONOMER.
- H(+) + ATP + 2-(Formamido)-N1-(5-prime-phosphoribosyl)acetamidine <-> H(+) + 5-amino-1-(5-phosphonato-D-ribosyl)imidazol-3-ium + ADP + phosphate in the intracellular. 2-(Formamido)-N1-(5-phosphoribosyl)acetamidine cyclo-ligase (ADP-forming) (EC 6.3.3.1), encoded by Snas_6141 or MetaCyc_GHHC_6189_MONOMER.
- 2 H(+) + 5-carboxylatoamino-1-(5-O-phosphonato-D-ribosyl)imidazole(3-) + ADP + phosphate <-> ATP + 5-amino-1-(5-phosphonato-D-ribosyl)imidazol-3-ium + bicarbonate in the intracellular. 5-amino-1-(5-phospho-D-ribosyl)imidazole:carbon-dioxide ligase (ADP-forming) (EC 6.3.4.18), encoded by Snas_0805 or MetaCyc_GHHC_816_MONOMER.
- 2 H(+) + 5-amino-1-(5-phosphonato-D-ribosyl)imidazole-4-carboxylate <-> CO(2) + 5-amino-1-(5-phosphonato-D-ribosyl)imidazol-3-ium in the intracellular. 1-(5-phospho-D-ribosyl)-5-amino-4-imidazolecarboxylate carboxy-lyase (EC 4.1.1.21), encoded by MetaCyc_GHHC_816_MONOMER or MetaCyc_GHHC_817_MONOMER.
- H(+) + 5-hydroxy-2-oxo-4-ureido-2,5-dihydro-1H-imidazole-5-carboxylate <-> CO(2) + Allantoin in the intracellular. 2-oxo-4-hydroxy-4-carboxy-5-ureidoimidazoline decarboxylase (EC 4.1.1.-, 4.1.1.n1), encoded by Snas_2536 or MetaCyc_GHHC_2558_MONOMER.
- H2O + Allantoin <-> H(+) + allantoate in the intracellular. Allantoin amidohydrolase (EC 3.5.2.5), encoded by Snas_2550 or MetaCyc_GHHC_2572_MONOMER.
- H2O + allantoate <-> urea + (-)-ureidoglycolate in the intracellular. Allantoate amidinohydrolase (EC 3.5.3.4), encoded by Snas_2551 or MetaCyc_GHHC_2573_MONOMER.
- 2 H(+) + carbamoyl phosphate(2-) + ADP <-> CO(2) + NH4(+) + ATP in the intracellular. ATP:carbamate phosphotransferase (EC 2.7.2.2), no gene assigned.
- H(+) + H2O + 2'-deoxyadenosine <-> NH4(+) + 2'-deoxyinosine in the intracellular. Deoxyadenosine aminohydrolase (EC 3.5.4.17, 3.5.4.4), encoded by Snas_1362 or Snas_4085 or Snas_4101 or MetaCyc_GHHC_1376_MONOMER or MetaCyc_GHHC_4113_MONOMER or MetaCyc_GHHC_4129_MONOMER or MetaCyc_GHHC_4556_MONOMER.
- hypoxanthine + 2-deoxy-alpha-D-ribose 1-phosphate(2-) <-> phosphate + 2'-deoxyinosine in the intracellular. Deoxyinosine:orthophosphate ribosyltransferase (EC 2.4.2.1, 2.4.2.4), encoded by Snas_6136.
- H(+) + H2O + adenosine <-> NH4(+) + inosine in the intracellular. Adenosine aminohydrolase (EC 3.5.4.4), encoded by Snas_1362 or Snas_4085 or Snas_4101 or MetaCyc_GHHC_1376_MONOMER or MetaCyc_GHHC_4113_MONOMER or MetaCyc_GHHC_4129_MONOMER or MetaCyc_GHHC_4556_MONOMER.
- inosine + phosphate <-> IMP(2-) + H2O in the intracellular. Inosine 5'-monophosphate phosphohydrolase (EC 3.1.3.1, 3.1.3.31, 3.1.3.5), encoded by Snas_4270 or Snas_4841 or MetaCyc_GHHC_3991_MONOMER or MetaCyc_GHHC_4298_MONOMER or MetaCyc_GHHC_4875_MONOMER or MetaCyc_GHHC_4880_MONOMER.
- H(+) + IMP(2-) + L-aspartate(1-) + GTP <-> 2 H(+) + GDP(2-) + N(6)-(1,2-dicarboxylatoethyl)-AMP(4-) + phosphate in the intracellular. IMP:L-aspartate ligase (GDP-forming) (EC 6.3.4.4), encoded by Snas_0367 or MetaCyc_GHHC_375_MONOMER.
- AMP + fumarate(2-) <-> N(6)-(1,2-dicarboxylatoethyl)-AMP(4-) in the intracellular. N6-(1,2-dicarboxyethyl)AMP AMP-lyase (fumarate-forming) (EC 4.3.2.2), encoded by Snas_6408 or MetaCyc_GHHC_6461_MONOMER.
- H(+) + GMP(3-) + ATP <-> GDP(2-) + ADP in the intracellular. ATP:GMP phosphotransferase (EC 2.7.4.8), encoded by Snas_3157 or MetaCyc_GHHC_3183_MONOMER.
- A 3'-phosphopolynucleotide + phosphate <-> GDP(2-) + A 3'-phosphopolynucleotide in the intracellular. polyribonucleotide:phosphate guanylyltransferase (EC 2.7.7.8), encoded by Snas_5112.
- A 3'-phosphopolynucleotide + phosphate <-> A 3'-phosphopolynucleotide + ADP in the intracellular. polyribonucleotide:phosphate adenylyltransferase (EC 2.7.7.8), encoded by Snas_5112.
- ATP + A 3'-phosphopolynucleotide <-> diphosphate(3-) + A 3'-phosphopolynucleotide in the intracellular. ATP:polynucleotide adenylyltransferase (EC 2.7.7.19, 2.7.7.48, 2.7.7.6), encoded by Snas_1176 or Snas_1177 or Snas_1217 or Snas_3158.
- A 3'-phosphopolynucleotide + GTP <-> diphosphate(3-) + A 3'-phosphopolynucleotide in the intracellular. GTP:RNA guanylyltransferase (DNA-directed) (EC 2.7.7.48, 2.7.7.6), encoded by Snas_1176 or Snas_1177 or Snas_1217 or Snas_3158.
- diphosphate(3-) + DNA <-> dATP + DNA in the intracellular. Deoxyadenosine 5'-triphosphate:DNA deoxynucleotidyltransferase (DNA-directed) (EC 2.7.7.7), encoded by Snas_0002 or Snas_0843 or Snas_2943 or Snas_3769 or Snas_4390 or Snas_4406 or Snas_5053 or Snas_5468 or Snas_5634 or Snas_6146.
- ATP + dADP <-> dATP + ADP in the intracellular. ATP:dADP phosphotransferase (EC 2.7.4.6), encoded by Snas_0684 or Snas_3804 or MetaCyc_GHHC_695_MONOMER.
- pyruvate + dATP <-> H(+) + dADP + phosphoenolpyruvate in the intracellular. dATP:pyruvate 2-O-phosphotransferase (EC 2.7.1.40), encoded by Snas_3804 or Snas_0684.
- thioredoxin + ADP <-> thioredoxin disulfide + H2O + dADP in the intracellular. 2'-Deoxyadenosine 5'-diphosphate:oxidized-thioredoxin 2'-oxidoreductase (EC 1.17.4.1), encoded by Snas_4560 or Snas_5565 or Snas_5566 or MetaCyc_GHHC_4592_MONOMER or MetaCyc_GHHC_5606_MONOMER or MetaCyc_GHHC_5607_MONOMER.
- dADP + ADP <-> ATP + dAMP in the intracellular. ATP:dAMP phosphotransferase (EC 2.7.4.11, 2.7.4.3), encoded by Snas_1207.
- H2O + dAMP <-> 2'-deoxyadenosine + phosphate in the intracellular. 2'-Deoxyadenosine 5'-monophosphate phosphohydrolase (EC 3.1.3.5), encoded by Snas_4270 or Snas_4841.
- adenine + 2-deoxy-alpha-D-ribose 1-phosphate(2-) <-> 2'-deoxyadenosine + phosphate in the intracellular. Deoxyadenosine:orthophosphate ribosyltransferase (EC 2.4.2.1, 2.4.2.4), encoded by Snas_6136 or MetaCyc_GHHC_6184_MONOMER.
- H(+) + dAMP + ADP <-> ATP + 2'-deoxyadenosine in the intracellular. ATP:deoxyadenosine 5'-phosphotransferase (EC 2.7.1.74, 2.7.1.76), encoded by Snas_4270 or Snas_4841.
- pyruvate + dGTP(3-) <-> H(+) + dGDP + phosphoenolpyruvate in the intracellular. dGTP:pyruvate 2-O-phosphotransferase (EC 2.7.1.40), encoded by Snas_3804 or Snas_0684.
- H(+) + ATP + dGDP <-> dGTP(3-) + ADP in the intracellular. ATP:dGDP phosphotransferase (EC 2.7.4.6), encoded by Snas_0684 or Snas_3804 or MetaCyc_GHHC_695_MONOMER.
- diphosphate(3-) + DNA <-> dGTP(3-) + DNA in the intracellular. Deoxyguanosine 5'-triphosphate:DNA deoxynucleotidyltransferase (DNA-directed) (EC 2.7.7.7), encoded by Snas_0002 or Snas_0843 or Snas_2943 or Snas_3769 or Snas_4390 or Snas_4406 or Snas_5053 or Snas_5468 or Snas_5634 or Snas_6146.
- adenine + 5-phosphoribosyl diphosphate <-> diphosphate(3-) + AMP in the intracellular. AMP:diphosphate phospho-D-ribosyltransferase (EC 2.4.2.7, 2.4.2.8), encoded by Snas_1478 or Snas_6228 or MetaCyc_GHHC_1493_MONOMER.
- 2 H(+) + diphosphate(3-) + GMP(3-) + AMP <-> NH4(+) + 5'-xanthylate(2-) + ATP in the intracellular. Xanthosine-5'-phosphate:ammonia ligase (AMP-forming) (EC 6.3.4.1, 6.3.5.2), encoded by Snas_1096 or MetaCyc_GHHC_1108_MONOMER or MetaCyc_GHHC_4942_MONOMER.
- H(+) + H2O + guanine <-> NH4(+) + 9H-xanthine in the intracellular. Guanine aminohydrolase (EC 3.5.4.3), encoded by MetaCyc_GHHC_2563_MONOMER.
- 9H-xanthine + alpha-D-ribose 1-phosphate(2-) <-> xanthosine + phosphate in the intracellular. Xanthosine:orthophosphate ribosyltransferase (EC 2.4.2.-, 2.4.2.1), encoded by Snas_6136 or MetaCyc_GHHC_6184_MONOMER.
- H2O + 5'-xanthylate(2-) <-> xanthosine + phosphate in the intracellular. Xanthosine 5'-phosphate phosphohydrolase (EC 3.1.3.5), encoded by Snas_4270 or Snas_4841 or MetaCyc_GHHC_3991_MONOMER or MetaCyc_GHHC_4298_MONOMER or MetaCyc_GHHC_4875_MONOMER or MetaCyc_GHHC_4880_MONOMER.
- 9H-xanthine + 5-phosphoribosyl diphosphate <-> diphosphate(3-) + 5'-xanthylate(2-) in the intracellular. XMP:pyrophosphate phosphoribosyltransferase (EC 2.4.2.22, 2.4.2.8), encoded by Snas_0834.
- hypoxanthine + 5-phosphoribosyl diphosphate <-> diphosphate(3-) + IMP(2-) in the intracellular. IMP:diphosphate phospho-D-ribosyltransferase (EC 2.4.2.8), encoded by Snas_0834 or MetaCyc_GHHC_845_MONOMER.
- H(+) + NADH(2-) + 5'-xanthylate(2-) <-> IMP(2-) + H2O + NAD(+) in the intracellular. IMP:NAD+ oxidoreductase (EC 1.1.1.205), encoded by Snas_0780 or Snas_1091 or Snas_1092 or MetaCyc_GHHC_1104_MONOMER or MetaCyc_GHHC_791_MONOMER or MetaCyc_GHHC_1103_MONOMER.
- H2O + ITP(3-) <-> H(+) + diphosphate(3-) + IMP(2-) in the intracellular. Inosine 5'-triphosphate pyrophosphohydrolase (EC 3.6.1.-, 3.6.1.19, 3.6.1.8), encoded by Snas_1545 or Snas_5810 or MetaCyc_GHHC_1560_MONOMER.
- IMP(2-) + H2O <-> 5-formamido-1-(5-phospho-D-ribosyl)imidazole-4-carboxamide(2-) in the intracellular. IMP 1,2-hydrolase (decyclizing) (EC 2.1.2.3, 3.5.4.10), encoded by Snas_0614 or MetaCyc_GHHC_625_MONOMER.
- 10-formyltetrahydrofolate(2-) + 5-amino-1-(5-phospho-D-ribosyl)imidazole-4-carboxamide(2-) <-> 5-formamido-1-(5-phospho-D-ribosyl)imidazole-4-carboxamide(2-) + (6S)-5,6,7,8-tetrahydrofolate in the intracellular. 10-Formyltetrahydrofolate:5'-phosphoribosyl-5-amino-4-imidazolecarboxamide formyltransferase (EC 2.1.2.3), encoded by Snas_0614 or Snas_0610 or Snas_1820 or MetaCyc_GHHC_625_MONOMER.
- ATP + 5-amino-1-(5-phospho-D-ribosyl)imidazole-4-carboxamide(2-) + formate <-> 5-formamido-1-(5-phospho-D-ribosyl)imidazole-4-carboxamide(2-) + ADP + phosphate in the intracellular. 5-formaminoimidazole-4-carboxamide-1-beta-D-ribofuranosyl 5'-monophosphate synthetase (EC 6.3.4.-), encoded by Snas_0614.
- H(+) + N(2)-formyl-N(1)-(5-phospho-D-ribosyl)glycinamide(2-) + (6S)-5,6,7,8-tetrahydrofolate <-> 10-formyltetrahydrofolate(2-) + N(1)-(5-phospho-D-ribosyl)glycinamide(1-) in the intracellular. 10-Formyltetrahydrofolate:5'-phosphoribosylglycinamide formyltransferase (EC 2.1.2.2), encoded by Snas_0610 or Snas_0614 or Snas_1820 or MetaCyc_GHHC_621_MONOMER.
- H(+) + N(1)-(5-phospho-D-ribosyl)glycinamide(1-) + ADP + phosphate <-> glycine + ATP + 5-phosphonato-D-ribosylaminium(1-) in the intracellular. 5-Phospho-D-ribosylamine:glycine ligase (ADP-forming) (EC 6.3.4.13), encoded by Snas_6145 or MetaCyc_GHHC_2155_MONOMER or MetaCyc_GHHC_6194_MONOMER.
- hypoxanthine + D-ribose 5-phosphate <-> IMP(2-) + H2O in the intracellular. 5'-Inosinate phosphoribohydrolase (EC 3.2.2.12), encoded by Snas_0834.
- guanine + 5-phosphoribosyl diphosphate <-> diphosphate(3-) + GMP(3-) in the intracellular. GMP:diphosphate 5-phospho-alpha-D-ribosyltransferase (EC 2.4.2.22, 2.4.2.7, 2.4.2.8), encoded by Snas_0834 or Snas_1478 or Snas_6228 or MetaCyc_GHHC_845_MONOMER.
- guanosine + phosphate <-> GMP(3-) + H2O in the intracellular. Guanosine 5'-monophosphate phosphohydrolase (EC 3.1.3.1, 3.1.3.2, 3.1.3.25, 3.1.3.31, 3.1.3.5, 3.1.3.6, 3.6.1.11), encoded by Snas_4270 or Snas_4841 or MetaCyc_GHHC_3991_MONOMER or MetaCyc_GHHC_4298_MONOMER or MetaCyc_GHHC_4875_MONOMER or MetaCyc_GHHC_4880_MONOMER.
- H2O + GTP <-> H(+) + diphosphate(3-) + GMP(3-) in the intracellular. GTP diphosphohydrolase (diphosphate-forming) (EC 3.5.4.25, 3.6.1.19, 3.6.1.55, 3.6.1.8, 3.6.1.9), encoded by Snas_1545 or Snas_5810.
- H(+) + ATP + sulfate <-> diphosphate(3-) + adenosine 5'-phosphosulfate in the intracellular. ATP:sulfate adenylyltransferase (EC 2.7.7.4), encoded by Snas_1295 or Snas_1296 or Snas_5804 or MetaCyc_GHHC_1309_MONOMER or MetaCyc_GHHC_1310_MONOMER.
- H(+) + 3'-phosphoadenosine-5'-phosphosulfate + ADP <-> adenosine 5'-phosphosulfate + ATP in the intracellular. ATP:adenylylsulfate 3'-phosphotransferase (EC 2.7.1.25), encoded by Snas_1296 or Snas_1294 or MetaCyc_GHHC_5847_MONOMER.
- H(+) + diphosphate(3-) + 5'-xanthylate(2-) <-> XTP(3-) + H2O in the intracellular. XTP pyrophosphohydrolase (EC 3.6.1.-, 3.6.1.19), encoded by Snas_1545 or Snas_5810 or MetaCyc_GHHC_1560_MONOMER.
- dITP + H2O <-> H(+) + diphosphate(3-) + dIMP in the intracellular. 2'-Deoxyinosine-5'-triphosphate pyrophosphohydrolase (EC 3.6.1.-, 3.6.1.19), encoded by Snas_1545 or Snas_5810 or MetaCyc_GHHC_1560_MONOMER.
- 5-phosphoribosyl diphosphate + 5-amino-4-imidazolecarboxyamide <-> diphosphate(3-) + 5-amino-1-(5-phospho-D-ribosyl)imidazole-4-carboxamide(2-) in the intracellular. 1-(5'-Phosphoribosyl)-5-amino-4-imidazolecarboxamide:pyrophosphate phosphoribosyltransferase (EC 2.4.2.7), encoded by Snas_1478 or Snas_6228.
- (2S)-2-[5-amino-1-(5-O-phosphonato-beta-D-ribosyl)imidazole-4-carboxamido]succinate <-> 5-amino-1-(5-phospho-D-ribosyl)imidazole-4-carboxamide(2-) + fumarate(2-) in the intracellular. 1-(5'-Phosphoribosyl)-5-amino-4-(N-succinocarboxamide)-imidazole AMP-lyase (EC 4.3.2.2), encoded by Snas_6408 or MetaCyc_GHHC_6461_MONOMER.
- H(+) + guanosine 3',5'-bis(diphosphate) + H2O <-> diphosphate(3-) + GDP(2-) in the intracellular. guanosine-3',5'-bis(diphosphate) 3'-diphosphohydrolase (EC 3.1.7.2), encoded by MetaCyc_GHHC_3848_MONOMER.
- H(+) + GTP + ADP <-> ATP + GDP(2-) in the intracellular. ATP:GDP phosphotransferase (EC 2.7.4.6, 2.7.4.8), encoded by Snas_0684 or Snas_3804.
- H(+) + H2O + GTP <-> H(+) + GDP(2-) + phosphate in the intracellular. GTP phosphohydrolase (EC 3.6.1.15, 3.6.1.3, 3.6.1.5, 3.6.5.-, 3.6.5.1, 3.6.5.2, 3.6.5.3, 3.6.5.4, 3.6.5.5, 3.6.5.6, 3.6.5.n1), encoded by MetaCyc_GHHC_2981_MONOMER or MetaCyc_GHHC_3161_MONOMER or MetaCyc_GHHC_5228_MONOMER.
- diphosphate(3-) + 3',5'-cyclic GMP(1-) <-> GTP in the intracellular. GTP diphosphate-lyase (cyclizing; 3',5'-cyclic-GMP-forming) (EC 4.6.1.1, 4.6.1.2), encoded by MetaCyc_GHHC_6274_MONOMER.
- ATP <-> diphosphate(3-) + 3',5'-cyclic AMP(1-) in the intracellular. ATP diphosphate-lyase (cyclizing; 3',5'-cyclic-AMP-forming) (EC 4.6.1.1), encoded by MetaCyc_GHHC_6274_MONOMER.
- H(+) + NADH(2-) + dioxygen + 7,9-dihydro-1H-purine-2,6,8(3H)-trione <-> 5-hydroxyisouric acid + H2O + NAD(+) in the intracellular. urate,NADH:oxygen oxidoreductase (5-hydroxyisourate forming) (EC 1.14.13.113), encoded by Snas_2538.
- H2O + dioxygen + 7,9-dihydro-1H-purine-2,6,8(3H)-trione <-> 5-hydroxyisouric acid + hydrogen peroxide in the intracellular. Urate:oxygen oxidoreductase (EC 1.7.3.3), encoded by Snas_2538.
- H(+) + 5-hydroxy-2-oxo-4-ureido-2,5-dihydro-1H-imidazole-5-carboxylate <-> 5-hydroxyisouric acid + H2O in the intracellular. 5-hydroxyisourate amidohydrolase (EC 3.5.2.17), encoded by Snas_2537 or MetaCyc_GHHC_2559_MONOMER.
- H2O + hypoxanthine + NAD(+) <-> H(+) + NADH(2-) + 9H-xanthine in the intracellular. hypoxanthine:NAD+ oxidoreductase (EC 1.1.1.204, 1.17.1.4), encoded by MetaCyc_GHHC_2564_MONOMER.
- hypoxanthine + alpha-D-ribose 1-phosphate(2-) <-> inosine + phosphate in the intracellular. inosine:phosphate alpha-D-ribosyltransferase (EC 2.4.2.1, 2.4.2.15, 2.4.2.44), encoded by Snas_6136.
- H(+) + AMP + 5-phosphoribosyl diphosphate <-> ATP + D-ribose 5-phosphate in the intracellular. ATP:D-ribose-5-phosphate diphosphotransferase (EC 2.7.6.1), encoded by Snas_1290 or Snas_1964 or MetaCyc_GHHC_1304_MONOMER or MetaCyc_GHHC_1983_MONOMER.
- adenine + D-ribose 5-phosphate <-> AMP + H2O in the intracellular. AMP phosphoribohydrolase (EC 3.2.2.4), encoded by Snas_3407 or MetaCyc_GHHC_3433_MONOMER.
- H2O + ADP-D-ribose <-> 2 H(+) + AMP + D-ribose 5-phosphate in the intracellular. ADP-ribose ribophosphohydrolase (EC 3.6.1.-, 3.6.1.13, 3.6.1.21, 3.6.1.53), encoded by Snas_4431.
- H(+) + (2S)-2-[5-amino-1-(5-O-phosphonato-beta-D-ribosyl)imidazole-4-carboxamido]succinate + ADP + phosphate <-> ATP + L-aspartate(1-) + 5-amino-1-(5-phosphonato-D-ribosyl)imidazole-4-carboxylate in the intracellular. 1-(5-Phosphoribosyl)-5-amino-4-carboxyimidazole:L-aspartate ligase (ADP-forming) (EC 6.3.2.6), encoded by Snas_4833 or MetaCyc_GHHC_4867_MONOMER.
- 5-amino-1-(5-phosphonato-D-ribosyl)imidazole-4-carboxylate <-> 5-carboxylatoamino-1-(5-O-phosphonato-D-ribosyl)imidazole(3-) in the intracellular. 5-carboxyamino-1-(5-phospho-D-ribosyl)imidazole carboxymutase (EC 5.4.99.18), encoded by Snas_0806.
- ATP + ADP <-> ATP + ADP in the intracellular. ATP:ADP phosphatransferase (EC 2.4.2.12, 2.7.4.6, 3.6.4.10), encoded by Snas_0684 or Snas_3804.
- AMP + ATP <-> 2 ADP in the intracellular. ATP:AMP phosphotransferase (EC 2.7.4.3), encoded by Snas_1207 or MetaCyc_GHHC_1220_MONOMER.
- H(+) + AMP + ADP <-> adenosine + ATP in the intracellular. ATP:adenosine 5'-phosphotransferase (EC 2.7.1.20, 2.7.1.74), encoded by Snas_4145 or Snas_4270 or Snas_4841.
- adenosine + phosphate <-> AMP + H2O in the intracellular. Adenosine 5'-monophosphate phosphohydrolase (EC 3.1.3.1, 3.1.3.2, 3.1.3.31, 3.1.3.5, 3.1.3.6, 3.6.1.11, 3.6.1.5, 3.6.1.9), encoded by Snas_4270 or Snas_4841 or Snas_4145 or MetaCyc_GHHC_3991_MONOMER or MetaCyc_GHHC_4298_MONOMER or MetaCyc_GHHC_4875_MONOMER or MetaCyc_GHHC_4880_MONOMER.
- adenosine + phosphate <-> adenine + alpha-D-ribose 1-phosphate(2-) in the intracellular. Adenosine:phosphate alpha-D-ribosyltransferase (EC 2.4.2.1, 2.4.2.28), encoded by Snas_6136 or MetaCyc_GHHC_6184_MONOMER.
- H2O + adenosine <-> adenine + beta-D-ribose in the intracellular. Adenosine ribohydrolase (EC 3.2.2.1, 3.2.2.7, 3.2.2.8), encoded by Snas_6136.
- guanine + alpha-D-ribose 1-phosphate(2-) <-> guanosine + phosphate in the intracellular. guanosine:phosphate alpha-D-ribosyltransferase (EC 2.4.2.1, 2.4.2.15), encoded by Snas_6136.
- H(+) + ATP + IDP <-> ITP(3-) + ADP in the intracellular. ATP:IDP phosphotransferase (EC 2.7.4.6), encoded by Snas_0684.
- 2 H(+) + guanosine 3',5'-bis(diphosphate) + phosphate <-> H(+) + guanosine 3'-diphosphate 5'-triphosphate + H2O in the intracellular. guanosine 3'-diphosphate 5'-triphosphate 5'-phosphohydrolase (EC 3.6.1.11, 3.6.1.40), encoded by Snas_5822.
- H(+) + AMP + guanosine 3'-diphosphate 5'-triphosphate <-> ATP + GTP in the intracellular. ATP:GTP 3'-diphosphotransferase (EC 2.7.6.5), encoded by Snas_3821 or Snas_4391 or MetaCyc_GHHC_3848_MONOMER or MetaCyc_GHHC_4419_MONOMER.
- dIDP + ATP <-> dITP + ADP in the intracellular. ATP:dIDP phosphotransferase (EC 2.7.4.6), encoded by Snas_0684.
- H2O + ATP <-> H(+) + ADP + phosphate in the intracellular. ATP phosphohydrolase (EC 3.6.3.6), encoded by Snas_3458 or Snas_3459 or Snas_3462 or Snas_3463 or Snas_3464 or MetaCyc_GHHC_459_MONOMER or MetaCyc_GHHC_846_MONOMER or MetaCyc_GHHC_1605_MONOMER or MetaCyc_GHHC_1863_MONOMER or MetaCyc_GHHC_2515_MONOMER or MetaCyc_GHHC_3952_MONOMER or MetaCyc_GHHC_4949_MONOMER or MetaCyc_GHHC_445_MONOMER or MetaCyc_GHHC_242_MONOMER or MetaCyc_GHHC_1098_MONOMER.